One subsystem of Vibrio parahaemolyticus RIMD 2210633 (ModelSEED/ProjectNotebooks), a genome-scale metabolic model of Vibrio parahaemolyticus RIMD 2210633: 18 reactions and 18 genes.
The model file names no subsystems; reactions are grouped by the subsystem or pathway that their identifiers have in BiGG, VMH, KEGG or MetaCyc, so a group may be only a fragment of its pathway.

1. Shikimate:NADP+ 5-oxidoreductase, EC 1.1.1.25, 1.1.1.282
   Shikimate + NADP <-> 3-Dehydroshikimate + NADPH + H+  (cytosol)
   Genes: peg_3033

2. ATP:shikimate 3-phosphotransferase, EC 2.7.1.71
   Shikimate + ATP <-> ADP + 3-phosphoshikimate  (cytosol)
   Genes: peg_2745

3. Phosphoenolpyruvate:3-phosphoshikimate, EC 2.5.1.19
   3-phosphoshikimate + Phosphoenolpyruvate <-> Phosphate + 5-O--1-Carboxyvinyl-3-phosphoshikimate + H+  (cytosol)
   Genes: peg_1020

4. 5-O-(1-Carboxyvinyl)-3-phosphoshikimate phosphate-lyase, EC 4.2.3.5
   5-O--1-Carboxyvinyl-3-phosphoshikimate -> Phosphate + Chorismate + H+  (cytosol)
   Genes: peg_2202

5. Chorismate pyruvate-lyase (amino-accepting), EC 4.1.3.27
   Chorismate + NH3 -> Pyruvate + Anthranilate + H2O + H+  (cytosol)
   Genes: peg_1957 and peg_1956

6. N-(5-Phospho-D-ribosyl)anthranilate:pyrophosphate, EC 2.4.2.18
   Anthranilate + PRPP -> PPi + N-5-phosphoribosyl-anthranilate  (cytosol)
   Genes: peg_1958

7. N-(5-Phospho-beta-D-ribosyl)anthranilate ketol-isomerase, EC 5.3.1.24
   N-5-phosphoribosyl-anthranilate <-> 1-(2-carboxyphenylamino)-1-deoxyribulose 5-phosphate  (cytosol)
   Genes: peg_1959

8. 1-(2-Carboxyphenylamino)-1-deoxy-D-ribulose-5-phosphate, EC 4.1.1.48
   1-(2-carboxyphenylamino)-1-deoxyribulose 5-phosphate + H+ -> CO2 + Indoleglycerol phosphate + H2O  (cytosol)
   Genes: peg_1959

9. (1S,2R)-1-C-(indol-3-yl)glycerol 3-phosphate, EC 4.1.2.8, 4.2.1.20
   Indoleglycerol phosphate <-> indol + Glyceraldehyde3-phosphate  (cytosol)
   Genes: peg_1961 and peg_1960

10. L-Serine hydro-lyase (adding indoleglycerol-phosphate), EC 4.2.1.122, 4.2.1.20
   L-Serine + indol <-> L-Tryptophan + H2O  (cytosol)
   Genes: peg_1961 and peg_1960

11. Chorismate pyruvate-lyase (amino-accepting), EC 4.1.3.27
   Chorismate + L-Glutamine -> L-Glutamate + Pyruvate + Anthranilate + H+  (cytosol)
   Genes: peg_1957 and peg_1956

12. Chorismate pyruvatemutase, EC 5.4.99.5
   Chorismate -> Prephenate  (cytosol)
   Genes: peg_547 or peg_555

13. Prephenate hydro-lyase (decarboxylating), EC 4.2.1.51, 4.2.1.91
   Prephenate + H+ -> CO2 + H2O + Phenylpyruvate  (cytosol)
   Genes: peg_3065 or peg_555

14. Prephenate:NAD+ oxidoreductase(decarboxylating), EC 1.3.1.12
   NAD + Prephenate -> p-hydroxyphenylpyruvate + CO2 + NADH  (cytosol)
   Genes: peg_547

15. Prephenate:NADP+ oxidoreductase(decarboxylating), EC 1.3.1.13
   Prephenate + NADP -> p-hydroxyphenylpyruvate + CO2 + NADPH  (cytosol)
   Genes: peg_547

16. Phosphoenolpyruvate:D-erythrose-4-phosphate, EC 2.5.1.54, 4.1.2.15
   D-Erythrose4-phosphate + H2O + Phosphoenolpyruvate -> Phosphate + DAHP + H+  (cytosol)
   Genes: peg_4265 or peg_547 or peg_1616 or peg_555 or peg_546

17. 2-Dehydro-3-deoxy-D-arabino-heptonate 7-phosphate phosphate-lyase, EC 4.2.3.4
   DAHP -> Phosphate + 5-Dehydroquinate + H+  (cytosol)
   Genes: peg_2744

18. 3-Dehydroquinate hydro-lyase, EC 4.2.1.10
   5-Dehydroquinate -> 3-Dehydroshikimate + H2O  (cytosol)
   Genes: peg_2879

Genes: peg_1957, peg_1956, peg_1958, peg_1959, peg_3065, peg_555, peg_547, peg_2202, peg_1961, peg_1960, peg_3033, peg_2745, peg_2879, peg_2744, peg_1020, peg_4265, peg_1616, peg_546

Subsystem: Phenylalanine, tyrosine and tryptophan biosynthesis